Organism: Escherichia coli IHE3034
Category: Metabolite Pathway / Metabolic
Propagated by homology from SMP0000957

Summary
Starting from L-threonine, this compound is deaminated through a threonine deaminase resulting in a hydrogen ion, a water molecule and a (2z)-2-aminobut-2-enoate. The latter compound then isomerizes to a 2-iminobutanoate, This compound then reacts spontaneously with hydrogen ion and a water molecule resulting in a ammonium and a 2-Ketobutyric acid. The latter compound interacts with CoA through a pyruvate formate-lyase / 2-ketobutyrate formate-lyase resulting in a formic acid and a propionyl-CoA. Propionyl-CoA can then be processed either into a 2-methylcitric acid or into a propanoyl phosphate. Propionyl-CoA interacts with oxalacetic acid and a water molecule through a 2-methylcitrate synthase resulting in a hydrogen ion, a CoA and a 2-Methylcitric acid.The latter compound is dehydrated through a 2-methylcitrate dehydratase resulting in a water molecule and cis-2-methylaconitate. The latter compound is then dehydrated by a bifunctional aconitate hydratase 2 and 2-methylisocitrate dehydratase resulting in a water molecule and methylisocitric acid. The latter compound is then processed by 2-methylisocitrate lyase resulting in a release of succinic acid and pyruvic acid. Succinic acid can then interact with a propionyl-CoA through a propionyl-CoA:succinate CoA transferase resulting in a propionic acid and a succinyl CoA. Succinyl-CoA is then isomerized through a methylmalonyl-CoA mutase resulting in a methylmalonyl-CoA. This compound is then decarboxylated through a methylmalonyl-CoA decarboxylase resulting in a release of Carbon dioxide and Propionyl-CoA. Propionyl-CoA interacts with a phosphate through a phosphate acetyltransferase / phosphate propionyltransferase resulting in a CoA and a propanoyl phosphate. Propionyl-CoA can react with a phosphate through a phosphate acetyltransferase / phosphate propionyltransferase resulting in a CoA and a propanoyl phosphate. The latter compound is then dephosphorylated through a ADP driven acetate kinase/propionate kinase protein complex resulting in an ATP and Propionic acid. Propionic acid can be processed by a reaction with CoA through a ATP-driven propionyl-CoA synthetase resulting in a pyrophosphate, an AMP and a propionyl-CoA.

References
PMID 7751300, PMID 8265357, PMID 9278503, PMID 16738553, PMID 8508809, PMID 11782506, PMID 8202364, PMID 11422389, PMID 1355087, PMID 18950999, PMID 10769117

Pathway: Propanoate Metabolism (SMP0457915)